Phosphatidylinositol phosphate metabolism in Homo sapiens
Subsystem of reconC (resendislab/Modeling_Heterogeneity_Cancer_Metabolism_MICOM), a genome-scale metabolic model of Homo sapiens. It holds 4 reactions and 1 gene.

1. RE1447 (RE1447N), EC 3.1.3.66
   H2O + 1-phosphatidyl-1D-myo-inositol 4,5-bisphosphate ⇌ phosphate + 1-phosphatidyl-1D-myo-inositol 5-phosphate(3-) + 5 H+  (nucleus)
   Evidence: PMID 11756679, 7556092, 7567999, 9295334, 9356448

2. RE1448 (RE1448N), EC 3.1.3.67
   H2O + 1-phosphatidyl-1D-myo-inositol 5-phosphate(3-) ⇌ 1-phosphatidyl-1D-myo-inositol(1-) + phosphate  (nucleus)
   Evidence: PMID 7556092, 9367831

3. RE3272 (RE3272N), EC 3.1.3.66
   H2O + 1-phosphatidyl-1D-myo-inositol 4-phosphate(3-) ⇌ 1-phosphatidyl-1D-myo-inositol(1-) + phosphate  (nucleus)
   Evidence: PMID 7556092

4. RE3273 (RE3273C), EC 3.1.4.4
   H2O + 1-phosphatidyl-1D-myo-inositol(1-) ⇌ H+ + phosphatidate(2-) + myo-inositol  (cytoplasm)
   Genes: PLD2
   Evidence: PMID 3135804